One subsystem of output_orthofinder_from_IAI1 (PaulineGHG/aucomana), a genome-scale metabolic model of an organism or community that the file does not name: 3 reactions and 3 genes.

reaction | equation | compartment | EC | gene rule | PMID
quinolinate phosphoribosyltransferase | 5-phospho-α-D-ribose 1-diphosphate + quinolinate + 2 H+ => CO2 + β-nicotinate D-ribonucleotide + diphosphate | cytosol | - | EcHS_A0113 | -
nicotinic acid mononucleotide adenylyltransferase, NAD(P)-dependent | β-nicotinate D-ribonucleotide + ATP + H+ => diphosphate + nicotinate adenine dinucleotide | cytosol | - | EcHS_A0691 | -
NAD synthetase, NH3/glutamine-dependent | ATP + L-glutamine + nicotinate adenine dinucleotide + H2O => H+ + L-glutamate + AMP + diphosphate + NAD+ | cytosol | - | EcHS_A1822 | -

Subsystem: NAD biosynthesis from 2-amino-3-carboxymuconate semialdehyde